One subsystem of Mada85 (Talon-Jost/SynCom), a genome-scale metabolic model of an organism or community that the file does not name: 3 reactions and 2 genes.

1. ATP:L-methionine S-adenosyltransferase, EC 2.5.1.6, 2.4.2.13
   H2O + ATP + L-Methionine → PPi + Phosphate + H+ + S-Adenosyl-L-methionine  (cytosol)
   Genes: gnl_DSMZ_unitig_0_quiver_consensus_1826334_1825123

2. S-adenosyl-L-methionine methylthioadenosine-lyase (1-aminocyclopropane-1-carboxylate-forming), EC 4.4.1.14
   S-Adenosyl-L-methionine ⇌ H+ + 5-Methylthioadenosine + 1-Aminocyclopropane-1-carboxylate  (cytosol)
   Genes: gnl_DSMZ_unitig_0_quiver_consensus_1013867_1012731

3. ATP:L-selenomethione S-adenosyltransferase, EC 2.5.1.6, 2.4.2.13
   H2O + ATP + Selenomethionine → PPi + Phosphate + H+ + Se-Adenosylselenomethionine  (cytosol)
   Genes: gnl_DSMZ_unitig_0_quiver_consensus_1826334_1825123

Subsystem: ethylene biosynthesis I (plants)